AGORA2 Finegoldia magna SY403409CC001050417: Purine catabolism
Organism: Finegoldia magna SY403409CC001050417
8 reactions and 7 genes.

1. 5aizc decarboxylase, EC 4.1.1.21
   5-amino-1-(5-phospho-D-ribosyl)imidazole-4-carboxylate + H+ → 5-amino-1-(5-phospho-D-ribosyl)imidazole + CO2  (cytosol)
   Genes: (unknown gene and HMPREF9489_RS03915) or HMPREF9489_RS03915
   MetaNetX MNXR81638

2. adenosine hydrolase, EC 3.2.2.8
   Adenosine + H2O → Adenine + D-ribose  (cytosol)
   Genes: HMPREF9489_RS01025
   MetaNetX MNXR68287

3. Purine-Nucleoside Phosphorylase (Deoxyadenosine), EC 2.4.2.1
   2-deoxyadenosine + phosphate ⇌ 2-Deoxy-D-ribose 1-phosphate + Adenine  (cytosol)
   Genes: HMPREF9489_RS00150 or HMPREF9489_RS03400
   Rhea 27745; KEGG R02557; MetaNetX MNXR103344

4. Purine-Nucleoside Phosphorylase (Deoxyguanosine), EC 2.4.2.1, 2.4.2.4
   Deoxyguanosine + phosphate ⇌ 2-Deoxy-D-ribose 1-phosphate + Guanine  (cytosol)
   Genes: HMPREF9489_RS03400 or HMPREF9489_RS00150
   Rhea 27741; KEGG R01969; MetaNetX MNXR103346

5. Purine-Nucleoside Phosphorylase (Deoxyinosine), EC 2.4.2.1, 2.4.2.4
   Deoxyinosine + phosphate ⇌ 2-Deoxy-D-ribose 1-phosphate + Hypoxanthine  (cytosol)
   Genes: HMPREF9489_RS00150 or HMPREF9489_RS03400
   Rhea 27753; KEGG R02748; MetaNetX MNXR103348

6. Purine-Nucleoside Phosphorylase (Inosine), EC 2.4.2.1, 2.4.2.15
   Inosine + phosphate ⇌ Hypoxanthine + alpha-D-Ribose 1-phosphate  (cytosol)
   Genes: HMPREF9489_RS00150 or HMPREF9489_RS03400
   Rhea 27649; KEGG R01863; MetaNetX MNXR103347

7. Purine-Nucleoside Phosphorylase (Guanosine), EC 2.4.2.1, 2.4.2.15
   Guanosine + phosphate ⇌ Guanine + alpha-D-Ribose 1-phosphate  (cytosol)
   Genes: HMPREF9489_RS00150 or HMPREF9489_RS03400
   Rhea 13236; KEGG R02147; MetaNetX MNXR103345

8. xanthine phosphoribosyltransferase, EC 2.4.2.22, 2.4.2.8
   5-Phospho-alpha-D-ribose 1-diphosphate + Xanthine → Diphosphate + Xanthosine 5-phosphate  (cytosol)
   Genes: (HMPREF9489_RS08115 or HMPREF9489_RS08460) or HMPREF9489_RS07935
   KEGG R02142; MetaNetX MNXR105243

Genes: HMPREF9489_RS03915, HMPREF9489_RS01025, HMPREF9489_RS00150, HMPREF9489_RS03400, HMPREF9489_RS08115, HMPREF9489_RS08460, HMPREF9489_RS07935